One subsystem of v4.1.2 (Halion1/dFBA-Y.lipo), a genome-scale metabolic model of Yarrowia lipolytica: 35 reactions and 20 genes.

- D-erythrose 4-phosphate + H2O + phosphoenolpyruvate → 7-phospho-2-dehydro-3-deoxy-D-arabino-heptonic acid + phosphate in the mitochondrion. 2-deoxy-D-arabino-heptulosonate 7-phosphate synthetase (EC 2.5.1.54), encoded by YALI0B20020g or YALI0C06952g.
- D-erythrose 4-phosphate + H2O + phosphoenolpyruvate → 7-phospho-2-dehydro-3-deoxy-D-arabino-heptonic acid + phosphate in the cytoplasm. 3-deoxy-D-arabino-heptulosonate 7-phosphate synthetase (EC 2.5.1.54), encoded by YALI0B20020g or YALI0C06952g. PMID 2880280. Reaction included due to orthology and bidirectional BLAST with S. cerevisiae gene, added by getModelFromHomology
- 7-phospho-2-dehydro-3-deoxy-D-arabino-heptonic acid → 3-dehydroquinate + phosphate in the cytoplasm. 3-dehydroquinate synthase (EC 1.1.1.25, 2.5.1.19, 2.7.1.71, 4.2.1.10, 4.2.3.4), encoded by YALI0F12639g. PMID 6355828. Reaction included due to orthology and bidirectional BLAST with S. cerevisiae gene, added by getModelFromHomology
- 3-dehydroquinate → 3-dehydroshikimate + H2O in the cytoplasm. 3-dehydroquinate dehydratase (EC 1.1.1.25, 2.5.1.19, 2.7.1.71, 4.2.1.10, 4.2.3.4), encoded by YALI0F12639g. Reaction included due to orthology and bidirectional BLAST with S. cerevisiae gene, added by getModelFromHomology
- 3-dehydroshikimate + H+ + NADPH → NADP(+) + shikimate in the cytoplasm. shikimate dehydrogenase (EC 1.1.1.25, 2.5.1.19, 2.7.1.71, 4.2.1.10, 4.2.3.4), encoded by YALI0F12639g. PMID 6355828. Reaction included due to orthology and bidirectional BLAST with S. cerevisiae gene, added by getModelFromHomology
- NADP(+) + prephenate → 3-(4-hydroxyphenyl)pyruvate + CO2 + NADPH in the cytoplasm. prephenate dehydrogenase (NADP) (EC 1.3.1.13), encoded by YALI0F17644g. PMID 2697638. Reaction included due to orthology and bidirectional BLAST with S. cerevisiae gene, added by getModelFromHomology
- 3-(4-hydroxyphenyl)pyruvate + L-glutamate ⇌ 2-oxoglutarate + L-tyrosine in the cytoplasm. tyrosine transaminase (EC 2.6.1.39, 2.6.1.57), encoded by YALI0E20977g. PMID 9491082, 9491083. Reaction included due to orthology and bidirectional BLAST with S. cerevisiae gene, added by getModelFromHomology
- 2-oxoadipic acid + L-glutamate ⇌ 2-oxoglutarate + L-2-aminoadipate in the cytoplasm. 2-aminoadipate transaminase (EC 2.6.1.39, 2.6.1.57, 2.6.1.7), encoded by YALI0E08360g or YALI0E20977g or YALI0E28787g. PMID 10714900, 19342587. Reaction included due to orthology and bidirectional BLAST with S. cerevisiae gene, added by getModelFromHomology
- 2-oxoglutarate + L-aspartate ⇌ L-glutamate + oxaloacetate in the cytoplasm. aspartate transaminase (EC 2.6.1.1), encoded by YALI0B02178g or YALI0F29337g. PMID 1859361. Reaction included due to bidirectional BLAST with S. cerevisiae gene, added by getModelFromHomology
- 3-(imidazol-4-yl)-2-oxopropyl dihydrogen phosphate + L-glutamate → 2-oxoglutarate + L-histidinol phosphate in the cytoplasm. histidinol-phosphate transaminase (EC 2.6.1.9), encoded by YALI0E01254g. Reaction included due to orthology and bidirectional BLAST with S. cerevisiae gene, added by getModelFromHomology
- 2-oxoglutarate + erythro-4-hydroxy-L-glutamic acid → L-glutamate + 4-hydroxy-2-oxoglutarate in the cytoplasm. L-erythro-4-hydroxyglutamate:2-oxoglutarate aminotransferase (EC 2.6.1.1), encoded by YALI0B02178g or YALI0F29337g. Reaction included due to bidirectional BLAST with S. cerevisiae gene, added by getModelFromHomology
- 2-oxoglutarate + L-phenylalanine ⇌ keto-phenylpyruvate + L-glutamate in the cytoplasm. phenylalanine transaminase (EC 2.6.1.39, 2.6.1.57), encoded by YALI0E20977g. PMID 9491082, 9491083. Reaction included due to orthology and bidirectional BLAST with S. cerevisiae gene, added by getModelFromHomology
- L-phenylalanine + pyruvate ⇌ keto-phenylpyruvate + L-alanine in the cytoplasm. phenylalanine transaminase (EC 2.6.1.57, 2.6.1.7), encoded by YALI0C05258g. PMID 9491082, 9491083. Reaction included due to orthology with S. cerevisiae gene, added by getModelFromHomology
- keto-phenylpyruvate + L-tryptophan → indole-3-pyruvate + L-phenylalanine in the cytoplasm. tryptophan transaminase (EC 2.6.1.57, 2.6.1.7), encoded by YALI0C05258g. PMID 9491082, 9491083. Reaction included due to orthology with S. cerevisiae gene, added by getModelFromHomology
- 3-(4-hydroxyphenyl)pyruvate + L-alanine ⇌ L-tyrosine + pyruvate in the cytoplasm. tyrosine transaminase (EC 2.6.1.57, 2.6.1.7), encoded by YALI0C05258g. PMID 9491082, 9491083. Reaction included due to orthology with S. cerevisiae gene, added by getModelFromHomology
- 2-oxoglutarate + L-tryptophan → indole-3-pyruvate + L-glutamate in the cytoplasm. tryptophan transaminase (EC 2.6.1.39, 2.6.1.57), encoded by YALI0E20977g. PMID 9491082, 9491083. Reaction included due to orthology and bidirectional BLAST with S. cerevisiae gene, added by getModelFromHomology
- 3-(4-hydroxyphenyl)pyruvate + oxygen → CO2 + homogentisate in the cytoplasm. 4-hydroxyphenylpyruvate dioxygenase (EC 1.13.11.27), encoded by YALI0B21846g. Manual curation from iYali4
- oxygen + homogentisate → H+ + 4-maleyl-acetoacetate in the cytoplasm. homogentisate 1,2-dioxygenase (EC 1.13.11.5), no gene assigned. Manual curation from iYali4
- 4-maleyl-acetoacetate ⇌ 4-fumaryl-acetoacetate in the cytoplasm. maleylacetoacetate isomerase (EC 5.2.1.2), no gene assigned. Manual curation from iYali4
- H2O + 4-fumaryl-acetoacetate → fumarate + H+ + acetoacetate in the cytoplasm. fumarylacetoacetase (EC 3.7.1.2), no gene assigned. Manual curation from iYali4
- ATP + shikimate → 3-phosphoshikimic acid + ADP + H+ in the cytoplasm. shikimate kinase (EC 1.1.1.25, 2.5.1.19, 2.7.1.71, 4.2.1.10, 4.2.3.4), encoded by YALI0F12639g. PMID 6355828. Reaction included due to orthology and bidirectional BLAST with S. cerevisiae gene, added by getModelFromHomology
- 3-phosphoshikimic acid + phosphoenolpyruvate → 5-O-(1-carboxyvinyl)-3-phosphoshikimic acid + phosphate in the cytoplasm. 3-phosphoshikimate 1-carboxyvinyltransferase (EC 1.1.1.25, 2.5.1.19, 2.7.1.71, 4.2.1.10, 4.2.3.4), encoded by YALI0F12639g. PMID 6355828. Reaction included due to orthology and bidirectional BLAST with S. cerevisiae gene, added by getModelFromHomology
- 5-O-(1-carboxyvinyl)-3-phosphoshikimic acid → chorismate + phosphate in the cytoplasm. chorismate synthase (EC 4.2.3.5), encoded by YALI0D17930g. PMID 8971708. Reaction included due to orthology and bidirectional BLAST with S. cerevisiae gene, added by getModelFromHomology
- chorismate + L-glutamine → anthranilate + H+ + L-glutamate + pyruvate in the cytoplasm. anthranilate synthase (EC 4.1.3.27), encoded by YALI0E14751g and YALI0D11110g. PMID 8001582. Reaction included due to orthology and bidirectional BLAST with S. cerevisiae gene, added by getModelFromHomology
- anthranilate + PRPP → diphosphate + N-(5-phospho-beta-D-ribosyl)anthranilate in the cytoplasm. anthranilate phosphoribosyltransferase (EC 2.4.2.18), encoded by YALI0D27170g. Reaction included due to orthology and bidirectional BLAST with S. cerevisiae gene, added by getModelFromHomology
- N-(5-phospho-beta-D-ribosyl)anthranilate → 1-(2-carboxyphenylamino)-1-deoxy-D-ribulose 5-phosphate in the cytoplasm. phosphoribosylanthranilate isomerase (EC 5.3.1.24), encoded by YALI0B07667g. PMID 348687. Reaction included due to bidirectional BLAST with S. cerevisiae gene, added by getModelFromHomology
- 1-(2-carboxyphenylamino)-1-deoxy-D-ribulose 5-phosphate + H+ → 1-C-(indol-3-yl)glycerol 3-phosphate + CO2 + H2O in the cytoplasm. indole-3-glycerol-phosphate synthase (EC 4.1.1.48, 4.1.3.27), encoded by YALI0D11110g. PMID 6323449. Reaction included due to orthology and bidirectional BLAST with S. cerevisiae gene, added by getModelFromHomology
- 1-C-(indol-3-yl)glycerol 3-phosphate + L-serine → glyceraldehyde 3-phosphate + H2O + L-tryptophan in the cytoplasm. tryptophan synthase (indoleglycerol phosphate) (EC 4.2.1.20), encoded by YALI0F24893g. PMID 6342605. Reaction included due to orthology and bidirectional BLAST with S. cerevisiae gene, added by getModelFromHomology
- chorismate → prephenate in the cytoplasm. chorismate mutase (EC 5.4.99.5), encoded by YALI0E17479g. PMID 3027508. Reaction included due to orthology and bidirectional BLAST with S. cerevisiae gene, added by getModelFromHomology
- H+ + prephenate → CO2 + H2O + keto-phenylpyruvate in the cytoplasm. prephenate dehydratase (EC 4.2.1.51), encoded by YALI0B17336g. PMID 7502583. Reaction included due to orthology with S. cerevisiae gene, added by getModelFromHomology
- L-glutamate + oxaloacetate → 2-oxoglutarate + L-aspartate in the mitochondrion. aspartate transaminase (EC 2.6.1.1), encoded by YALI0B02178g or YALI0F29337g. PMID 1482685. Reaction included due to orthology with S. cerevisiae gene
- 2-oxoglutarate + erythro-4-hydroxy-L-glutamic acid → L-glutamate + 4-hydroxy-2-oxoglutarate in the mitochondrion. L-erythro-4-hydroxyglutamate:2-oxoglutarate aminotransferase (EC 2.6.1.1), encoded by YALI0B02178g or YALI0F29337g. Reaction included due to orthology with S. cerevisiae gene
- 2-oxoglutarate + L-aspartate ⇌ L-glutamate + oxaloacetate in the peroxisome. aspartate transaminase (EC 2.6.1.1), encoded by YALI0B02178g or YALI0F29337g. PMID 9288922. Reaction included due to bidirectional BLAST with S. cerevisiae gene, added by getModelFromHomology
- 3-(4-hydroxyphenyl)pyruvate + L-glutamate → 2-oxoglutarate + L-tyrosine in the peroxisome. tyrosine transaminase (EC 2.6.1.1), encoded by YALI0B02178g or YALI0F29337g. Reaction included due to bidirectional BLAST with S. cerevisiae gene, added by getModelFromHomology
- 2-oxoglutarate + erythro-4-hydroxy-L-glutamic acid → 4-hydroxy-2-oxoglutarate + L-glutamate in the peroxisome. L-erythro-4-hydroxyglutamate:2-oxoglutarate aminotransferase (EC 2.6.1.1), encoded by YALI0B02178g or YALI0F29337g. Reaction included due to bidirectional BLAST with S. cerevisiae gene, added by getModelFromHomology

Subsystem: Phenylalanine, tyrosine and tryptophan biosynthesis